SRR9220358.asm1 (Gibbons-Lab/2021_microbiome_course_data): Other Amino Acid Metabolism
Organism: an organism or community that the file does not name
3 reactions and 4 genes.
The model file names no subsystems; reactions are grouped by the subsystem or pathway that their identifiers have in BiGG, VMH, KEGG or MetaCyc, so a group may be only a fragment of its pathway.

reaction | equation | compartment | EC | gene rule | PMID
Amidase | Acetamide + H2O -> Acetate + Ammonium | cytosol | 3.5.1.4 | k141_36_101 | -
Choline dehydrogenase | Choline + NAD+ -> Betaine aldehyde + H+ + NADH | cytosol | 1.1.1.1 | k141_28_51 or k141_69_173 or k141_76_253 | -
NH4OH dissociation | H+ + Ammonium hydroxide <-> H2O + Ammonium | cytosol | - | - | -

Genes: k141_36_101, k141_28_51, k141_69_173, k141_76_253